AGORA 1.03 Anaerostipes hadrus DSM 3319: Bile acid metabolism
Organism: Anaerostipes hadrus DSM 3319
5 reactions and 3 genes.

1. Glycochenodeoxycholate hydrolysis by bile salt hydrolase (EC 3.5.1.24)
   glycochenodeoxycholate + H2O → chenodeoxycholate + Glycine + H+  (extracellular space)
   Genes: 649757.3.peg.1580 or 649757.3.peg.245

2. Glycocholate hydrolysis by bile salt hydrolase (EC 3.5.1.24)
   glycocholate + H2O → Cholate + Glycine + H+  (extracellular space)
   Genes: 649757.3.peg.1580 or 649757.3.peg.245

3. 12-alpha hydroxysteroid dehydrogenase, NAD+ dependent, cholate specific
   Cholate [extracellular space] + NAD+ [cytosol] ⇌ 12-Dehydrocholate [extracellular space] + H+ [cytosol] + NADH [cytosol]
   Genes: 649757.3.peg.2189

4. Taurochenodeoxycholate hydrolysis by bile salt hydrolase (EC 3.5.1.24, EC 3.5.1.74)
   H2O + taurochenodeoxycholate → chenodeoxycholate + H+ + Taurine  (extracellular space)
   Genes: 649757.3.peg.1580 or 649757.3.peg.245

5. Taurocholate hydrolysis by bile salt hydrolase (EC 3.5.1.24)
   H2O + taurocholate → Cholate + H+ + Taurine  (extracellular space)
   Genes: 649757.3.peg.1580 or 649757.3.peg.245

Genes: 649757.3.peg.2189, 649757.3.peg.1580, 649757.3.peg.245